Pathway: 2-Oxocarboxylic acid metabolism - Nitratireductor mangrovi
KEGG pathway niy01210
Organism: Nitratireductor mangrovi (Prokaryotes > Bacteria > Alphaproteobacteria > Nitratireductor)
Derived from the reference map by orthology, which does not show that the pathway is active here.
Class: Pathway map

[Valine/isoleucine biosynthesis, pyruvate => valine / 2-oxobutanoate => isoleucine (module M00019, complete in this genome)]
1. Pyruvate => (S)-2-Acetolactate. (S)-2-Acetolactate + CO2 <=> 2 Pyruvate (R00226, EC 2.2.1.6). Catalysed by acetolactate synthase I/II/III large subunit: FQ775_02040, FQ775_02620, FQ775_09250; acetolactate synthase I/III small subunit: ilvN (FQ775_02030).
2. (S)-2-Acetolactate <=> 3-Hydroxy-3-methyl-2-oxobutanoic acid (R05071, EC 1.1.1.86). Catalysed by ketol-acid reductoisomerase: ilvC (FQ775_14930).
3. 3-Hydroxy-3-methyl-2-oxobutanoic acid => (R)-2,3-Dihydroxy-3-methylbutanoate. (R)-2,3-Dihydroxy-3-methylbutanoate + NADP+ <=> 3-Hydroxy-3-methyl-2-oxobutanoic acid + NADPH + H+ (R04440, EC 1.1.1.86). Catalysed by ketol-acid reductoisomerase: ilvC.
Alternative to steps 2-3: (S)-2-Acetolactate => (R)-2,3-Dihydroxy-3-methylbutanoate. (R)-2,3-Dihydroxy-3-methylbutanoate + NADP+ <=> (S)-2-Acetolactate + NADPH + H+ (R04439, EC 1.1.1.86). Catalysed by ketol-acid reductoisomerase: ilvC.
4. (R)-2,3-Dihydroxy-3-methylbutanoate => 3-Methyl-2-oxobutanoic acid. (R)-2,3-Dihydroxy-3-methylbutanoate <=> 3-Methyl-2-oxobutanoic acid + H2O (R04441, EC 4.2.1.9). Catalysed by dihydroxy-acid dehydratase: ilvD (FQ775_21640).
5. 3-Methyl-2-oxobutanoic acid <=> L-Valine. L-Valine + 2-Oxoglutarate <=> 3-Methyl-2-oxobutanoic acid + L-Glutamate (R01214, EC 2.6.1.42). Catalysed by branched-chain amino acid aminotransferase: FQ775_00285, FQ775_12215, FQ775_17525.
6. New starting compound: 2-Oxobutanoate => (S)-2-Aceto-2-hydroxybutanoate. Pyruvate + 2-Oxobutanoate <=> (S)-2-Aceto-2-hydroxybutanoate + CO2 (R08648, EC 2.2.1.6). Catalysed by acetolactate synthase I/II/III large subunit: FQ775_02040, FQ775_02620, FQ775_09250; acetolactate synthase I/III small subunit: ilvN.
7. (S)-2-Aceto-2-hydroxybutanoate <=> (R)-3-Hydroxy-3-methyl-2-oxopentanoate (R05069, EC 1.1.1.86). Catalysed by ketol-acid reductoisomerase: ilvC.
8. (R)-3-Hydroxy-3-methyl-2-oxopentanoate => (R)-2,3-Dihydroxy-3-methylpentanoate. (R)-2,3-Dihydroxy-3-methylpentanoate + NADP+ <=> (R)-3-Hydroxy-3-methyl-2-oxopentanoate + NADPH + H+ (R05068, EC 1.1.1.86). Catalysed by ketol-acid reductoisomerase: ilvC.
9. (R)-2,3-Dihydroxy-3-methylpentanoate => (S)-3-Methyl-2-oxopentanoic acid. (R)-2,3-Dihydroxy-3-methylpentanoate <=> (S)-3-Methyl-2-oxopentanoic acid + H2O (R05070, EC 4.2.1.9). Catalysed by dihydroxy-acid dehydratase: ilvD.
10. (S)-3-Methyl-2-oxopentanoic acid <=> L-Isoleucine. L-Isoleucine + 2-Oxoglutarate <=> (S)-3-Methyl-2-oxopentanoic acid + L-Glutamate (R02199, EC 2.6.1.42). Catalysed by branched-chain amino acid aminotransferase: FQ775_00285, FQ775_12215, FQ775_17525.

[Citrate cycle, first carbon oxidation, oxaloacetate => 2-oxoglutarate (module M00010, complete in this genome)]
1. Oxaloacetate + Acetyl-CoA => Citrate. Citrate + CoA <=> Acetyl-CoA + H2O + Oxaloacetate (R00351, EC 2.3.3.1). Catalysed by citrate synthase: FQ775_00465, FQ775_16050, FQ775_16055, gltA (FQ775_19970), FQ775_20860.
2. Citrate => Isocitrate. Citrate <=> cis-Aconitate + H2O (R01325, EC 4.2.1.3). Catalysed by aconitate hydratase A / 2-methylisocitrate dehydratase: acnA (FQ775_06685). Then: Isocitrate <=> cis-Aconitate + H2O (R01900, EC 4.2.1.3). Catalysed by aconitate hydratase A / 2-methylisocitrate dehydratase: acnA. Alternatively: Citrate <=> Isocitrate (R01324, EC 4.2.1.3). Catalysed by aconitate hydratase A / 2-methylisocitrate dehydratase: acnA.
3. Isocitrate => 2-Oxoglutarate. Isocitrate + NADP+ <=> Oxalosuccinate + NADPH + H+ (R01899, EC 1.1.1.42). Catalysed by isocitrate dehydrogenase: FQ775_03845. Then: Oxalosuccinate <=> 2-Oxoglutarate + CO2 (R00268, EC 1.1.1.42). Catalysed by isocitrate dehydrogenase: FQ775_03845. Alternatively: Isocitrate + NADP+ <=> 2-Oxoglutarate + CO2 + NADPH + H+ (R00267, EC 1.1.1.42). Catalysed by isocitrate dehydrogenase: FQ775_03845.

[Ornithine biosynthesis, glutamate => ornithine (module M00028, complete in this genome)]
1. L-Glutamate => N-Acetyl-L-glutamate. Acetyl-CoA + L-Glutamate <=> CoA + N-Acetyl-L-glutamate (R00259, EC 2.3.1.1). Catalysed by glutamate N-acetyltransferase / amino-acid N-acetyltransferase: argJ (FQ775_05275).
2. N-Acetyl-L-glutamate => N-Acetyl-L-glutamate 5-phosphate. ATP + N-Acetyl-L-glutamate <=> ADP + N-Acetyl-L-glutamate 5-phosphate (R02649, EC 2.7.2.8). Catalysed by acetylglutamate kinase: argB (FQ775_12860).
3. N-Acetyl-L-glutamate 5-phosphate => N-Acetyl-L-glutamate 5-semialdehyde. N-Acetyl-L-glutamate 5-semialdehyde + Orthophosphate + NADP+ <=> N-Acetyl-L-glutamate 5-phosphate + NADPH + H+ (R03443, EC 1.2.1.38). Catalysed by N-acetyl-gamma-glutamyl-phosphate reductase: argC (FQ775_11130).
4. N-Acetyl-L-glutamate 5-semialdehyde => N-Acetylornithine. N-Acetylornithine + 2-Oxoglutarate <=> N-Acetyl-L-glutamate 5-semialdehyde + L-Glutamate (R02283, EC 2.6.1.11). Catalysed by acetylornithine/N-succinyldiaminopimelate aminotransferase: FQ775_07835.
5. N-Acetylornithine => L-Ornithine. N-Acetylornithine + H2O <=> Acetate + L-Ornithine (R00669, EC 3.5.1.16). Catalysed by acetylornithine deacetylase: FQ775_20760, argE (FQ775_21090). Alternatively: N-Acetylornithine + L-Glutamate <=> L-Ornithine + N-Acetyl-L-glutamate (R02282, EC 2.3.1.35). Catalysed by glutamate N-acetyltransferase / amino-acid N-acetyltransferase: argJ.

[Leucine biosynthesis, 2-oxoisovalerate => 2-oxoisocaproate (module M00432, complete in this genome)]
1. 3-Methyl-2-oxobutanoic acid + Acetyl-CoA => alpha-Isopropylmalate. alpha-Isopropylmalate + CoA <=> Acetyl-CoA + 3-Methyl-2-oxobutanoic acid + H2O (R01213, EC 2.3.3.13). Catalysed by 2-isopropylmalate synthase: FQ775_00025, leuA (FQ775_17845).
2. alpha-Isopropylmalate => (2R,3S)-3-Isopropylmalate. alpha-Isopropylmalate <=> 2-Isopropylmaleate + H2O (R03968, EC 4.2.1.33). Catalysed by 3-isopropylmalate/(R)-2-methylmalate dehydratase large subunit: leuC (FQ775_15790); 3-isopropylmalate/(R)-2-methylmalate dehydratase small subunit: leuD (FQ775_16360). Then: (2R,3S)-3-Isopropylmalate <=> 2-Isopropylmaleate + H2O (R04001, EC 4.2.1.33). Catalysed by 3-isopropylmalate/(R)-2-methylmalate dehydratase large subunit: leuC; 3-isopropylmalate/(R)-2-methylmalate dehydratase small subunit: leuD.
3. (2R,3S)-3-Isopropylmalate => 4-Methyl-2-oxopentanoate. (2R,3S)-3-Isopropylmalate + NAD+ <=> (2S)-2-Isopropyl-3-oxosuccinate + NADH + H+ (R04426, EC 1.1.1.85). Catalysed by 3-isopropylmalate dehydrogenase: leuB (FQ775_16335). Then: 4-Methyl-2-oxopentanoate + CO2 <=> (2S)-2-Isopropyl-3-oxosuccinate (R01652). Non-enzymatic.

[Isoleucine biosynthesis, pyruvate => 2-oxobutanoate (module M00535, partly present)]
1. Pyruvate => (R)-2-Methylmalate. Reaction R07399. No gene is listed for this step.
2. (R)-2-Methylmalate => 2-Methylmaleate. (R)-2-Methylmalate <=> 2-Methylmaleate + H2O (R03896, EC 4.2.1.35). Catalysed by 3-isopropylmalate/(R)-2-methylmalate dehydratase large subunit: leuC; 3-isopropylmalate/(R)-2-methylmalate dehydratase small subunit: leuD.
3. 2-Methylmaleate => D-erythro-3-Methylmalate. 2-Methylmaleate + H2O <=> D-erythro-3-Methylmalate (R03898, EC 4.2.1.35). Catalysed by 3-isopropylmalate/(R)-2-methylmalate dehydratase large subunit: leuC; 3-isopropylmalate/(R)-2-methylmalate dehydratase small subunit: leuD.
4. D-erythro-3-Methylmalate => 2-Oxobutanoate. 2-Oxobutanoate + CO2 + NADH + H+ <=> D-erythro-3-Methylmalate + NAD+ (R00994, EC 1.1.1.85). Catalysed by 3-isopropylmalate dehydrogenase: leuB.

[Further reactions]
L-Aspartate => 4-Phospho-L-aspartate. ATP + L-Aspartate <=> ADP + 4-Phospho-L-aspartate (R00480, EC 2.7.2.4). Catalysed by aspartate kinase: FQ775_14630.
4-Phospho-L-aspartate => L-Aspartate 4-semialdehyde. L-Aspartate 4-semialdehyde + Orthophosphate + NADP+ <=> 4-Phospho-L-aspartate + NADPH + H+ (R02291, EC 1.2.1.11). Catalysed by aspartate-semialdehyde dehydrogenase: FQ775_16310.
Links 2-Oxoglutarate + L-Phenylalanine and L-Glutamate + Phenylpyruvate. L-Phenylalanine + 2-Oxoglutarate <=> Phenylpyruvate + L-Glutamate (R00694, EC 2.6.1.1). Catalysed by aspartate aminotransferase: FQ775_17210.
Links 2-Oxoglutarate + L-Tyrosine and L-Glutamate + 3-(4-Hydroxyphenyl)pyruvate. L-Tyrosine + 2-Oxoglutarate <=> 3-(4-Hydroxyphenyl)pyruvate + L-Glutamate (R00734, EC 2.6.1.1). Catalysed by aspartate aminotransferase: FQ775_17210.
2-Oxoglutarate => Succinyl-CoA. 2-Oxoglutarate + CoA + NAD+ <=> Succinyl-CoA + CO2 + NADH + H+ (R08549, EC 1.2.1.105). Catalysed by 2-oxoglutarate dehydrogenase E1 component: FQ775_15630; dihydrolipoyl dehydrogenase: lpdA (FQ775_00905), FQ775_15595, lpdA (FQ775_19835); 2-oxoglutarate dehydrogenase E2 component (dihydrolipoamide succinyltransferase): odhB (FQ775_15625).
2-Oxoadipate => Glutaryl-CoA. 2-Oxoadipate + CoA + NAD+ <=> Glutaryl-CoA + CO2 + NADH + H+ (R01933, EC 1.2.1.-). Catalysed by dihydrolipoyl dehydrogenase: lpdA, FQ775_15595; 2-oxoglutarate dehydrogenase E2 component (dihydrolipoamide succinyltransferase): odhB.
Pyruvate => Acetyl-CoA. Pyruvate + CoA + NAD+ <=> Acetyl-CoA + CO2 + NADH + H+ (R00209, EC 1.2.1.104). Catalysed by pyruvate dehydrogenase E1 component subunit alpha: pdhA (FQ775_19860); pyruvate dehydrogenase E1 component subunit beta: FQ775_19855; dihydrolipoyl dehydrogenase: lpdA, FQ775_15595; pyruvate dehydrogenase E2 component (dihydrolipoyllysine-residue acetyltransferase): FQ775_19845.
3-Methyl-2-oxobutanoic acid => 2-Methylpropanoyl-CoA. 3-Methyl-2-oxobutanoic acid + CoA + NAD+ <=> 2-Methylpropanoyl-CoA + CO2 + NADH + H+ (R01210, EC 1.2.1.25). Catalysed by 2-oxoisovalerate dehydrogenase E1 component subunit alpha: FQ775_00890; 2-oxoisovalerate dehydrogenase E1 component subunit beta: FQ775_00895; dihydrolipoyl dehydrogenase: lpdA, FQ775_15595; 2-oxoisovalerate dehydrogenase E2 component (dihydrolipoyl transacylase): FQ775_00900.
2-Oxobutanoate <=> (S)-2-Aminobutanoate. (S)-2-Aminobutanoate + 2-Oxoglutarate <=> 2-Oxobutanoate + L-Glutamate (R10991, EC 2.6.1.42). Catalysed by branched-chain amino acid aminotransferase: FQ775_00285, FQ775_12215, FQ775_17525.
(S)-3-Methyl-2-oxopentanoic acid => (S)-2-Methylbutanoyl-CoA. (S)-3-Methyl-2-oxopentanoic acid + CoA + NAD+ <=> (S)-2-Methylbutanoyl-CoA + CO2 + NADH + H+ (R03171, EC 1.2.1.25). Catalysed by 2-oxoisovalerate dehydrogenase E1 component subunit alpha: FQ775_00890; 2-oxoisovalerate dehydrogenase E1 component subunit beta: FQ775_00895; dihydrolipoyl dehydrogenase: lpdA, FQ775_15595; 2-oxoisovalerate dehydrogenase E2 component (dihydrolipoyl transacylase): FQ775_00900.
Oxaloacetate <=> L-Aspartate. L-Aspartate + 2-Oxoglutarate <=> Oxaloacetate + L-Glutamate (R00355, EC 2.6.1.1). Catalysed by aspartate aminotransferase: FQ775_17210.
alpha-Isopropylmalate => (2R,3S)-3-Isopropylmalate. (2R,3S)-3-Isopropylmalate <=> alpha-Isopropylmalate (R10170, EC 4.2.1.33). Catalysed by 3-isopropylmalate/(R)-2-methylmalate dehydratase large subunit: leuC; 3-isopropylmalate/(R)-2-methylmalate dehydratase small subunit: leuD.
(2R,3S)-3-Isopropylmalate => 4-Methyl-2-oxopentanoate. (2R,3S)-3-Isopropylmalate + NAD+ <=> 4-Methyl-2-oxopentanoate + CO2 + NADH + H+ (R10052, EC 1.1.1.85). Catalysed by 3-isopropylmalate dehydrogenase: leuB.
4-Methyl-2-oxopentanoate <=> L-Leucine. L-Leucine + 2-Oxoglutarate <=> 4-Methyl-2-oxopentanoate + L-Glutamate (R01090, EC 2.6.1.42). Catalysed by branched-chain amino acid aminotransferase: FQ775_00285, FQ775_12215, FQ775_17525.
4-Methyl-2-oxopentanoate => 3-Methylbutanoyl-CoA. 4-Methyl-2-oxopentanoate + CoA + NAD+ <=> 3-Methylbutanoyl-CoA + CO2 + NADH + H+ (R01651, EC 1.2.1.25). Catalysed by 2-oxoisovalerate dehydrogenase E1 component subunit alpha: FQ775_00890; 2-oxoisovalerate dehydrogenase E1 component subunit beta: FQ775_00895; dihydrolipoyl dehydrogenase: lpdA, FQ775_15595; 2-oxoisovalerate dehydrogenase E2 component (dihydrolipoyl transacylase): FQ775_00900.
2-(2'-Methylthio)ethylmalic acid <=> 3-(2'-Methylthio)ethylmalic acid (R08620, EC 4.2.1.170). Catalysed by 3-isopropylmalate/(R)-2-methylmalate dehydratase large subunit: leuC.
Links 2-Oxo-5-methylthiopentanoic acid and Homomethionine. 2-Oxo-5-methylthiopentanoic acid + L-Amino acid <=> Homomethionine + 2-Oxo acid (R08622, EC 2.6.1.-). Catalysed by branched-chain amino acid aminotransferase: FQ775_00285, FQ775_12215, FQ775_17525.
2-(3'-Methylthio)propylmalic acid <=> 3-(3'-Methylthio)propylmalic acid (R08624, EC 4.2.1.170). Catalysed by 3-isopropylmalate/(R)-2-methylmalate dehydratase large subunit: leuC.
Links 2-Oxo-6-methylthiohexanoic acid and Dihomomethionine. 2-Oxo-6-methylthiohexanoic acid + L-Amino acid <=> Dihomomethionine + 2-Oxo acid (R08626, EC 2.6.1.-). Catalysed by branched-chain amino acid aminotransferase: FQ775_00285, FQ775_12215, FQ775_17525.
2-(4'-Methylthio)butylmalic acid <=> 3-(4'-Methylthio)butylmalic acid (R08628, EC 4.2.1.170). Catalysed by 3-isopropylmalate/(R)-2-methylmalate dehydratase large subunit: leuC.
2-(5'-Methylthio)pentylmalic acid <=> 3-(5'-Methylthio)pentylmalic acid (R08634, EC 4.2.1.170). Catalysed by 3-isopropylmalate/(R)-2-methylmalate dehydratase large subunit: leuC.
2-(6'-Methylthio)hexylmalic acid <=> 3-(6'-Methylthio)hexylmalic acid (R08641, EC 4.2.1.170). Catalysed by 3-isopropylmalate/(R)-2-methylmalate dehydratase large subunit: leuC.
2-(7'-Methylthio)heptylmalic acid <=> 3-(7'-Methylthio)heptylmalic acid (R08645, EC 4.2.1.170). Catalysed by 3-isopropylmalate/(R)-2-methylmalate dehydratase large subunit: leuC.

[Modules complete in this genome]
Valine/isoleucine biosynthesis, pyruvate => valine / 2-oxobutanoate => isoleucine (M00019)
Ornithine biosynthesis, glutamate => ornithine (M00028)
Citrate cycle, first carbon oxidation, oxaloacetate => 2-oxoglutarate (M00010)
Citrate cycle, second carbon oxidation, 2-oxoglutarate => oxaloacetate (M00011)
Leucine biosynthesis, 2-oxoisovalerate => 2-oxoisocaproate (M00432)
Pyruvate oxidation, pyruvate => acetyl-CoA (M00307)
